Starch and sucrose metabolism in Streptococcus mutans OMZ175
Subsystem of AGORA2 Streptococcus mutans OMZ175, a genome-scale metabolic model of Streptococcus mutans OMZ175, version 2.01. It holds 19 reactions and 12 genes.

- Maltose + maltotriose → D-glucose + Maltotetraose in the cytosol. Amylomaltase (maltotriose) (EC 2.4.1.25), encoded by SMU109_RS03125.
- Water + alpha-Methyl-D-glucoside ⇌ D-glucose + methanol in the cytosol. beta-glucosidase (methyl-alpha-D-glucoside) (EC 3.2.1.21), encoded by SMU109_RS05135.
- Water + beta-Methylglucoside ⇌ D-glucose + methanol in the cytosol. beta-glucosidase (EC 3.2.1.21), encoded by SMU109_RS05135.
- 2 Sucrose ⇌ 1F-beta-D-Fructosylsucrose + D-glucose in the cytosol. Sucrose:sucrose 1F-beta-D-fructosyltransferase, encoded by WP_002270893.1 or SMU109_RS00320.
- Maltose + Maltotetraose → D-glucose + maltopentaose in the cytosol. Amylomaltase (maltotetraose) (EC 2.4.1.25), encoded by SMU109_RS03125.
- Maltose + maltopentaose → D-glucose + Maltohexaose in the cytosol. Amylomaltase (maltopentaose) (EC 2.4.1.25), encoded by SMU109_RS03125.
- Maltose + Maltohexaose → D-glucose + maltoheptaose in the cytosol. Amylomaltase (maltohexaose) (EC 2.4.1.25), encoded by SMU109_RS03125.
- maltoheptaose + hydrogenphosphate ⇌ D-Glucose 1-phosphate + Maltohexaose in the cytosol. Maltodextrin phosphorylase (maltoheptaose) (EC 2.4.1.1), encoded by SMU109_RS03130.
- 3-Phospho-D-glyceroyl phosphate + D-Glucose 1-phosphate ⇌ 3-Phospho-D-glycerate + Alpha-D-Glucose 1,6-bisphosphate in the cytosol. 3 phospho D glyceroyl phosphate alpha D glucose 1 phosphate 6 phosphotransferase, encoded by SMU109_RS06520.
- maltopentaose + hydrogenphosphate ⇌ D-Glucose 1-phosphate + Maltotetraose in the cytosol. Maltodextrin phosphorylase (maltopentaose) (EC 2.4.1.1), encoded by SMU109_RS03130.
- Maltohexaose + hydrogenphosphate ⇌ D-Glucose 1-phosphate + maltopentaose in the cytosol. Maltodextrin phosphorylase (maltohexaose) (EC 2.4.1.1), encoded by SMU109_RS03130.
- 8 Water + starch, structure 1 (1,6-{7[1,4-Glc], 4[1,4-Glc]}) → 8 D-glucose + starch, structure 2 (1,6-{2[1,4-Glc], [1,4-Glc]}) in the extracellular space. Alpha-Amylase, Extracellular (Strch1 -> Strch2), no gene assigned.
- Water + starch, structure 2 (1,6-{2[1,4-Glc], [1,4-Glc]}) → D-glucose + Maltose in the extracellular space. Oligo-1, 6-Glucosidase (Strch2 ->Strch3), Extracellular, no gene assigned.
- cellobiose + Water → 2 D-glucose in the cytosol. 1,4-beta-D-Glucan glucohydrolase (EC 3.2.1.21), encoded by SMU109_RS05135.
- Water + Sucrose 6-phosphate → D-Fructose + D-Glucose 6-phosphate in the cytosol. beta-fructofuranosidase (EC 3.2.1.26), encoded by SMU109_RS01675.
- ADP alpha-D-glucoside(2-) → ADP + Glycogen + proton in the cytosol. glycogen synthase (ADPGlc) (EC 2.4.1.21), encoded by SMU109_RS03255.
- Glycogen + hydrogenphosphate → D-Glucose 1-phosphate in the cytosol. glycogen phosphorylase, encoded by SMU109_RS03130 or (WP_002270592.1 or WP_002270583.1 or SMU109_RS03260).
- Water + Maltose 6-phosphate → D-Glucose 6-phosphate + D-glucose in the cytosol. maltose-6-phosphate hydrolase (EC 3.2.1.122), no gene assigned.
- Water + alpha,alpha-Trehalose 6-phosphate → D-Glucose 6-phosphate + D-glucose in the cytosol. trehalose-6-phosphate hydrolase (EC 3.2.1.93), encoded by SMU109_RS07895.

Genes: SMU109_RS03125, SMU109_RS05135, SMU109_RS01675, SMU109_RS06520, SMU109_RS03130, WP_002270592.1, WP_002270583.1, SMU109_RS03260, SMU109_RS03255, WP_002270893.1, SMU109_RS00320, SMU109_RS07895